Arginine and proline metabolism in Halobacteroides halobius (strain ATCC 35273 / DSM 5150 / MD-1)
Subsystem of Path2Models BMID000000142070, a genome-scale metabolic model of Halobacteroides halobius (strain ATCC 35273 / DSM 5150 / MD-1). It holds 29 reactions and 23 genes.
The model assigns no subsystems; reactions are grouped by the KEGG pathway of their KEGG reaction, so a group may be only a fragment of its pathway. Arrows are two-way because the pipeline did not curate directions.

1. 2-(Nomega-L-arginino)succinate arginine-lyase (fumarate-forming) (MNXR782_i), EC 4.3.2.1
   L-argininium(1+) + fumarate(2-) <=> (N(omega)-L-arginino)succinate(1-)  (intracellular)
   Genes: Halha_1625

2. L-Citrulline:L-aspartate ligase (AMP-forming) (MNXR783_i), EC 6.3.4.5
   H(+) + diphosphate(3-) + AMP + (N(omega)-L-arginino)succinate(1-) <=> L-citrulline zwitterion + ATP + L-aspartate(1-)  (intracellular)
   Genes: Halha_1627

3. Carbamoyl-phosphate:L-ornithine carbamoyltransferase (MNXR3940_i), EC 2.1.3.3
   H(+) + L-citrulline zwitterion + phosphate <=> L-ornithinium(1+) + carbamoyl phosphate(2-)  (intracellular)
   Genes: Halha_0816

4. L-Arginine amidinohydrolase (MNXR780_i), EC 3.5.3.1
   H2O + L-argininium(1+) <=> L-ornithinium(1+) + urea  (intracellular)
   Genes: Halha_0225

5. N2-Acetyl-L-ornithine:L-glutamate N-acetyltransferase (MNXR33559_i), EC 2.3.1.35
   L-ornithinium(1+) + N-acetyl-L-glutamate(2-) <=> N(2)-acetyl-L-ornithine zwitterion + L-glutamate  (intracellular)
   Genes: Halha_0755

6. N2-Acetyl-L-ornithine:2-oxoglutarate aminotransferase (MNXR30610_i), EC 2.6.1.11
   2-oxoglutarate + N(2)-acetyl-L-ornithine zwitterion <=> 2-acetamido-5-oxopentanoate + L-glutamate  (intracellular)
   Genes: Halha_0757

7. N-acetyl-L-glutamate-5-semialdehyde:NADP+ 5-oxidoreductase (phosphrylating) (MNXR571_i), EC 1.2.1.38
   H(+) + N-acetyl-L-gamma-glutamyl phosphate(3-) + NADPH <=> 2-acetamido-5-oxopentanoate + NADP(+) + phosphate  (intracellular)
   Genes: Halha_0754

8. L-Proline:NADP+ 5-oxidoreductase (MNXR55820_i), EC 1.5.1.2
   2 H(+) + (S)-1-pyrroline-5-carboxylate + NADPH <=> L-proline + NADP(+)  (intracellular)
   Genes: Halha_0851

9. trans-4-Hydroxy-L-proline:NADP+ 5-oxidoreductase (MNXR3012_i), EC 1.5.1.12, 1.5.1.2
   H(+) + H(+) + NADPH + 1-pyrroline-3-hydroxy-5-carboxylate <=> NADP(+) + trans-4-hydroxy-L-proline zwitterion  (intracellular)
   Genes: Halha_0851

10. trans-4-Hydroxy-L-proline:NAD+ 5-oxidoreductase (MNXR3011_i), EC 1.5.1.12, 1.5.1.2
   H(+) + H(+) + NADH(2-) + 1-pyrroline-3-hydroxy-5-carboxylate <=> NAD(+) + trans-4-hydroxy-L-proline zwitterion  (intracellular)
   Genes: Halha_0851

11. trans-4-Hydroxy-L-proline:(acceptor) oxidoreductase (MNXR59472_i), EC 1.5.-.-, 1.5.1.12, 1.5.99.8
   H(+) + FADH2 + 1-pyrroline-3-hydroxy-5-carboxylate <=> trans-4-hydroxy-L-proline zwitterion + FAD  (intracellular)
   Genes: Halha_0851

12. L-Proline:NAD+ 5-oxidoreductase (MNXR4062_i), EC 1.5.1.2, 1.5.99.8
   H(+) + H(+) + NADH(2-) + (S)-1-pyrroline-5-carboxylate <=> L-proline + NAD(+)  (intracellular)
   Genes: Halha_0851

13. L-glutamate:NAD+ oxidoreductase (deaminating) (MNXR32818_i), EC 1.4.1.2, 1.4.1.3, 1.4.1.4
   H2O + NAD(+) + L-glutamate <=> H(+) + NADH(2-) + NH4(+) + 2-oxoglutarate  (intracellular)
   Genes: Halha_0382 or Halha_0550 or Halha_1063 or Halha_1492 or Halha_1493

14. L-erythro-4-hydroxyglutamate:2-oxoglutarate aminotransferase (MNXR59766_i), EC 2.6.1.1, 2.6.1.23
   2-oxoglutarate + 4-hydroxy-L-glutamate(1-) <=> L-glutamate + D-4-hydroxy-2-oxoglutarate  (intracellular)
   Genes: Halha_0382 or Halha_0362

15. D-Aspartate:2-oxoglutarate aminotransferase (MNXR59767_i), EC 2.6.1.21
   4-hydroxy-L-glutamate(1-) + oxaloacetate <=> D-4-hydroxy-2-oxoglutarate + D-aspartate(1-)  (intracellular)
   Genes: Halha_0362 or Halha_0382

16. D-4-Hydroxy-2-oxoglutarate glyoxylate-lyase (MNXR56317_i), EC 4.1.1.3, 4.1.2.14, 4.1.3.16
   pyruvate + glyoxylate <=> D-4-hydroxy-2-oxoglutarate  (intracellular)
   Genes: Halha_0541 or Halha_2526

17. L-Glutamate:ammonia ligase (ADP-forming) (MNXR32767_i), EC 6.3.1.2
   H(+) + L-glutamine zwitterion + ADP + phosphate <=> NH4(+) + ATP + L-glutamate  (intracellular)
   Genes: Halha_2496

18. acetyl-CoA:L-glutamate N-acetyltransferase (MNXR30582_i), EC 2.1.4.1, 2.3.1.1
   H(+) + CoA + N-acetyl-L-glutamate(2-) <=> acetyl-CoA(4-) + L-glutamate  (intracellular)
   Genes: Halha_0755

19. ATP:L-glutamate 5-phosphotransferase (MNXR32778_i), EC 2.7.2.11
   ATP + L-glutamate <=> L-gamma-glutamyl phosphate(2-) + ADP  (intracellular)
   Genes: Halha_1980

20. L-glutamate-5-semialdehyde:NADP+ 5-oxidoreductase (phosphorylating) (MNXR2454_i), EC 1.2.1.41
   H(+) + L-gamma-glutamyl phosphate(2-) + NADPH <=> L-glutamic 5-semialdehyde zwitterion + NADP(+) + phosphate  (intracellular)
   Genes: Halha_1979

21. L-Glutamate:NADP+ oxidoreductase (deaminating) (MNXR33333_i), EC 1.4.1.13, 1.4.1.2, 1.4.1.3, 1.4.1.4
   H2O + NADP(+) + L-glutamate <=> H(+) + NH4(+) + 2-oxoglutarate + NADPH  (intracellular)
   Genes: Halha_0382 or Halha_0550 or Halha_1063 or Halha_1492 or Halha_1493

22. putrescine:2-oxoglutarate aminotransferase (MNXR32288_i), EC 2.6.1.29, 2.6.1.82
   putrescine + 2-oxoglutarate <=> 4-ammoniobutanal + L-glutamate  (intracellular)
   Genes: Halha_1560

23. L-Glutamine amidohydrolase (MNXR32746_i), EC 1.4.1.13, 1.4.7.1, 3.5.1.2, 3.5.1.38, 4.3.3.6, 6.3.5.4, 6.3.5.5
   H2O + L-glutamine zwitterion <=> NH4(+) + L-glutamate  (intracellular)
   Genes: Halha_2496

24. ATP:carbamate phosphotransferase (MNXR1064_i), EC 2.7.2.2
   2 H(+) + carbamoyl phosphate(2-) + ADP <=> CO(2) + NH4(+) + ATP  (intracellular)
   Genes: Halha_1064

25. Carbon-dioxide:ammonia ligase (ADP-forming,carbamate-phosphorylating) (MNXR6370_i), EC 6.3.4.16
   3 H(+) + carbamoyl phosphate(2-) + 2 ADP + phosphate <=> CO(2) + NH4(+) + H2O + 2 ATP  (intracellular)
   Genes: Halha_1064

26. L-proline:(acceptor) oxidoreductase (MNXR56693_i), EC 1.5.99.8
   H(+) + AH2 + (S)-1-pyrroline-5-carboxylate <=> L-proline + an oxidized electron acceptor  (intracellular)
   Genes: Halha_0851

27. N2-Acetyl-L-ornithine amidohydrolase (MNXR437_i), EC 3.5.1.14, 3.5.1.16
   H2O + N(2)-acetyl-L-ornithine zwitterion <=> L-ornithinium(1+) + acetate  (intracellular)
   Genes: Halha_0755

28. ATP:N-acetyl-L-glutamate 5-phosphotransferase (MNXR382_i), EC 2.7.2.8
   ATP + N-acetyl-L-glutamate(2-) <=> N-acetyl-L-gamma-glutamyl phosphate(3-) + ADP  (intracellular)
   Genes: Halha_0756

29. Creatinine amidohydrolase (MNXR6028_i), EC 3.5.2.10
   creatinine + H2O <=> creatine zwitterion  (intracellular)
   Genes: Halha_0790

Genes: Halha_1064, Halha_1627, Halha_1625, Halha_2496, Halha_0816, Halha_0225, Halha_0755, Halha_0756, Halha_0754, Halha_0757, Halha_0851, Halha_0382, Halha_0362, Halha_0541, Halha_2526, Halha_1980, Halha_1979, Halha_1560, Halha_0790, Halha_0550, Halha_1063, Halha_1492, Halha_1493